One subsystem of Eubacterium_rectale_M104_1_kbase_refined (hzauzqy/Exogenous-Nutrients), a genome-scale metabolic model of an organism or community that the file does not name: 6 reactions and 2 genes.

reaction | equation | compartment | EC | gene rule | PMID
Ferrochelatase, Cytosol | Fe2+ + Protoporphyrin -> 2 proton + Protoheme | cytosol | - | - | -
glutamate-1-semialdehyde aminotransferase | L-Glutamate 1-semialdehyde <-> 5-Amino-4-oxopentanoate | cytosol | 5.4.3.8 | - | -
Porphobilinogen Synthase | 2 5-Amino-4-oxopentanoate -> 2 Water + proton + Porphobilinogen | cytosol | 4.2.1.24 | - | -
Hydroxymethylbilane Synthase | Water + 4 Porphobilinogen -> Hydroxymethylbilane + 4 Ammonium | cytosol | 2.5.1.61, 4.3.1.8 | Eubacterium_rectale_M104_1.fna_assembly.RAST.CDS.2259 | -
Uroporphyrinogen-Iii Synthase | Hydroxymethylbilane -> Water + Uroporphyrinogen III | cytosol | 4.2.1.75 | Eubacterium_rectale_M104_1.fna_assembly.RAST.CDS.2258 | -
Uroporphyrinogen Decarboxylase (Uroporphyrinogen Iii) | 4 proton + Uroporphyrinogen III -> 4 Carbon dioxide + Coproporphyrinogen III | cytosol | 4.1.1.37 | - | -

Subsystem: Heme synthesis